One subsystem of 1496.2542.PATRIC.KEGGprot.bhi (csbl/cdifficile_diet_interactions), a genome-scale metabolic model of an organism or community that the file does not name: 20 reactions and 32 genes.
The model file names no subsystems; reactions are grouped by the subsystem or pathway that their identifiers have in BiGG, VMH, KEGG or MetaCyc, so a group may be only a fragment of its pathway.
Gene identifiers with a prefix, such as cfn:CFAL_02435, appear to be sequence matches in KEGG and can belong to other species.

1. Creatine amidinohydrolase, EC 3.5.3.3
   Creatine + H2O -> Urea + Sarcosine  (cytosol)
   Genes: cfn:CFAL_02435 or mamo:A6B35_32655 or apm:HIMB5_00002710

2. Phosphoglycerate Dehydrogenase, EC 1.1.1.95
   NAD + 3-Phosphoglycerate <-> 3-Phosphonooxypyruvate + NADH + H+  (cytosol)
   Genes: cdf:CD630_09950 or lku:APS55_04210

3. R09800, EC 3.5.4.44
   Ectoine + H2O <-> (2S)-2-acetamido-4-aminobutanoate  (cytosol)
   Genes: keb:GXN75_13265 or amt:Amet_1194 or bco:Bcell_3360 or bkw:BkAM31D_11445

4. L-O-Phosphoserine phosphohydrolase, EC 3.1.3.3
   phosphoserine + H2O -> Phosphate + L-Serine  (cytosol)
   Genes: pdc:CDIF630_02014 or fpl:Ferp_0598

5. 5,10-Methylenetetrahydrofolate:glycine hydroxymethyltransferase, EC 2.1.2.1
   L-Serine + Tetrahydrofolate <-> H2O + Glycine + 5-10-Methylenetetrahydrofolate  (cytosol)
   Genes: cdf:CD630_28340 or cdc:CD196_2568

6. Rxn0-5234.M.Chlamyexp.L-Allo-Threonine, EC 4.1.2.48, 4.1.2.49, 4.1.2.5
   L-Allothreonine <-> Glycine + Acetaldehyde  (cytosol)
   Genes: cdc:CD196_2431

7. Threonine Aldolase, EC 4.1.2.5
   L-Threonine <-> Glycine + Acetaldehyde  (cytosol)
   Genes: cdc:CD196_2431

8. Glycine Transaminase, EC 2.6.1.4, 2.6.1.44
   L-Glutamate + Glyoxalate <-> 2-Oxoglutarate + Glycine  (cytosol)
   Genes: pcl:Pcal_1612 or cex:CSE_12940

9. L-2,4-diaminobutyrate:2-oxoglutarate 4-aminotransferase, EC 2.6.1.-, 2.6.1.76
   L-Glutamate + L-Aspartate4-semialdehyde <-> L-2,4-Diaminobutyrate + 2-Oxoglutarate  (cytosol)
   Genes: pbh:AAW51_2718

10. Serine--Glyoxylate Aminotransferase, EC 2.6.1.45
   Glyoxalate + L-Serine <-> Hydroxypyruvate + Glycine  (cytosol)
   Genes: pcl:Pcal_1612 or cex:CSE_12940

11. Serine--Pyruvate Aminotransferase, EC 2.6.1.51
   Pyruvate + L-Serine <-> L-Alanine + Hydroxypyruvate  (cytosol)
   Genes: pcl:Pcal_1612 or cex:CSE_12940

12. L-Serine Ammonia-Lyase, EC 4.2.1.13, 4.3.1.17, 4.3.1.19
   L-Serine -> NH3 + Pyruvate  (cytosol)
   Genes: cdf:CD630_25140 or cdf:CD630_32220

13. Homoserine Dehydrogenase, EC 1.1.1.3
   L-Homoserine + NAD <-> NADH + H+ + L-Aspartate4-semialdehyde  (cytosol)
   Genes: cfu:CFU_2457 or cdc:CD196_1502 or cdc:CD196_1025

14. Aspartate-Semialdehyde Dehydrogenase, EC 1.2.1.11
   4-Phospho-L-aspartate + NADPH + H+ <-> L-Aspartate4-semialdehyde + NADP + Phosphate  (cytosol)
   Genes: kci:CKCE_0405 or cdf:CD630_32240

15. Homoserine Dehydrogenase, EC 1.1.1.3
   NADP + L-Homoserine <-> NADPH + H+ + L-Aspartate4-semialdehyde  (cytosol)
   Genes: cfu:CFU_2457 or cdc:CD196_1502 or cdc:CD196_1025

16. Aspartate Kinase, EC 2.7.2.4
   ATP + L-Aspartate <-> ADP + 4-Phospho-L-aspartate  (cytosol)
   Genes: cdc:CD196_1185 or cdf:CD630_20540

17. ATP:L-homoserine O-phosphotransferase, EC 2.7.1.39
   ATP + L-Homoserine -> ADP + H+ + O-Phospho-L-homoserine  (cytosol)
   Genes: hsw:Hsw_PA0101 or cdc:CD196_1983

18. O-Phospho-L-homoserine phospho-lyase (adding water), EC 4.2.3.1, 4.2.99.2
   O-Phospho-L-homoserine + H2O -> Phosphate + L-Threonine  (cytosol)
   Genes: cdc:CD196_1982 or bcg:BCG9842_B3356

19. L-Threonine:NAD+ oxidoreductase, EC 1.1.1.103
   NAD + L-Threonine <-> L-2-Amino-acetoacetate + NADH + H+  (cytosol)
   Genes: fek:C1H87_02770

20. D-Serine Ammonia-Lyase, EC 4.3.1.18
   D-Serine -> NH3 + Pyruvate  (cytosol)
   Genes: ppr:PBPRA1270

Genes: kci:CKCE_0405, cdf:CD630_32240, pbh:AAW51_2718, cdf:CD630_28340, cdc:CD196_2568, cfn:CFAL_02435, mamo:A6B35_32655, apm:HIMB5_00002710, cdf:CD630_09950, lku:APS55_04210, fek:C1H87_02770, keb:GXN75_13265, amt:Amet_1194, bco:Bcell_3360, bkw:BkAM31D_11445, cdc:CD196_1982, bcg:BCG9842_B3356, pdc:CDIF630_02014, fpl:Ferp_0598, cdc:CD196_2431, cdf:CD630_25140, cdf:CD630_32220, pcl:Pcal_1612, cex:CSE_12940, cfu:CFU_2457, cdc:CD196_1502, cdc:CD196_1025, cdc:CD196_1185, cdf:CD630_20540, hsw:Hsw_PA0101, cdc:CD196_1983, ppr:PBPRA1270

Subsystem: Glycine, serine and threonine metabolism